Primary bile acid biosynthesis in Prevotella dentalis DSM 3688
Subsystem of 908937.9 (emmamglass/PATHGENN), a genome-scale metabolic model of Prevotella dentalis DSM 3688. It holds 5 reactions and 1 gene.
The model file names no subsystems; reactions are grouped by the subsystem or pathway that their identifiers have in BiGG, VMH, KEGG or MetaCyc, so a group may be only a fragment of its pathway.
Gene identifiers with a prefix, such as pep:AQ505_11920, appear to be sequence matches in KEGG and can belong to other species.

reaction | equation | compartment | EC | gene rule | PMID
cholest-5-ene-3beta,7alpha,25-triol:NAD+ 3-oxidoreductase | 7alpha,25-Dihydroxycholesterol + NAD ⇌ 7alpha,25-Dihydroxy-4-cholesten-3-one + NADH + H+ | cytosol | 1.1.1.181 | pep:AQ505_11920 | -
3beta-hydroxy-delta5-C27-steroid oxidoreductase | 7alpha-Hydroxycholesterol + NAD ⇌ 7alpha-Hydroxycholest-4-en-3-one + NADH + H+ | cytosol | 1.1.1.181 | pep:AQ505_11920 | -
3beta,7alpha-dihydroxy-5-cholestenoate:NAD+ 3-oxidoreductase | 3beta,7alpha-Dihydroxy-5-cholestenoate + NAD ⇌ 7alpha-Hydroxy-3-oxo-4-cholestenoate + NADH + H+ | cytosol | 1.1.1.181 | pep:AQ505_11920 | -
7alpha,27-dihydroxycholesterol:NAD+ 3-oxidoreductase | 7alpha,27-Dihydroxycholesterol + NAD ⇌ 7alpha,26-Dihydroxy-4-cholesten-3-one + NADH + H+ | cytosol | 1.1.1.181 | pep:AQ505_11920 | -
(24S)-cholest-5-ene-3beta,7alpha,24-triol:NAD+ 3-oxidoreductase | (24S)-Cholest-5-ene-3beta,7alpha,24-triol + NAD ⇌ 7alpha,24-Dihydroxy-4-cholesten-3-one + NADH + H+ | cytosol | 1.1.1.181 | pep:AQ505_11920 | -